bin_143 (David-Lee86/min-com-choc): genome-scale metabolic model of an organism or community that the file does not name
File bin_143.sbml in the GitHub repository David-Lee86/min-com-choc.

The model has 1356 reactions, 1492 metabolites and 703 genes. Metabolites by compartment: cytosol 1468, extracellular 24.

Subsystems (reactions, genes):
- Reactions with no subsystem: 637, 412
- oleate beta-oxidation: 35, 2
- PWY-8279: 29, 4
- tRNA charging: 21, 21
- cob(II)yrinate a,c-diamide biosynthesis I (early cobalt insertion): 15, 11
- hopanoid biosynthesis (bacteria): 14, 8
- cob(II)yrinate a,c-diamide biosynthesis II (late cobalt incorporation): 13, 19
- glycolysis I (from glucose 6-phosphate): 12, 10
- 8-amino-7-oxononanoate biosynthesis I: 11, 9
- L-histidine biosynthesis: 10, 5
- tRNA processing: 10, 3
- [2Fe-2S] iron-sulfur cluster biosynthesis: 10, 1
- N10-formyl-tetrahydrofolate biosynthesis: 9, 3
- flavin biosynthesis I (bacteria and plants): 9, 5
- methylerythritol phosphate pathway I: 9, 8
- UDP-N-acetylmuramoyl-pentapeptide biosynthesis I (meso-diaminopimelate containing): 8, 10
- partial TCA cycle (obligate autotrophs): 8, 7
- ubiquinol-8 biosynthesis (prokaryotic): 8, 3
- aromatic biogenic amine degradation (bacteria): 8, 5
- L-isoleucine biosynthesis I (from threonine): 7, 5
- UTP and CTP dephosphorylation I: 7, 1
- thiazole component of thiamine diphosphate biosynthesis II: 7, 5
- pyridoxal 5'-phosphate biosynthesis I: 7, 7
- pyrroloquinoline quinone biosynthesis: 7, 1
- molybdopterin biosynthesis: 6, 3
- L-tryptophan biosynthesis: 6, 6
- L-threonine degradation I: 6, 1
- UMP biosynthesis II: 6, 9
- UMP biosynthesis I: 6, 8
- inosine-5'-phosphate biosynthesis I: 6, 9
- adenosylcobinamide-GDP biosynthesis from cobyrinate a,c-diamide: 6, 4
- L-leucine biosynthesis: 6, 2
- thiazole component of thiamine diphosphate biosynthesis I: 6, 6
- nicotinate degradation I: 6, 10
- stearate biosynthesis IV: 6, 2
- lipid IVA biosynthesis: 6, 7
- lipid IVA biosynthesis (generic): 6, 7
- ppGpp biosynthesis: 6, 4
- beta-alanine biosynthesis II: 6, 1
- 8-amino-7-oxononanoate biosynthesis IV: 5, 6
- selenate reduction: 5, 3
- pentose phosphate pathway (non-oxidative branch): 5, 6
- UDP-N-acetyl-D-glucosamine biosynthesis I: 5, 6
- ADP-L-glycero-beta-D-manno-heptose biosynthesis: 5, 1
- CMP-3-deoxy-D-manno-octulosonate biosynthesis: 5, 2
- L-histidine degradation II: 5, 2
- phospholipases: 5, 4
- adenosylcobalamin salvage from cobalamin: 5, 0
- chorismate biosynthesis from 3-dehydroquinate: 5, 2
- superpathway of adenosylcobalamin salvage from cobinamide I: 5, 5
- adenosylcobinamide-GDP salvage from cobinamide I: 5, 1
- NAD salvage pathway II (PNC IV cycle): 5, 1
- protein S-nitrosylation and denitrosylation: 5, 1
- fatty acid elongation -- saturated: 5, 5
- 5-aminoimidazole ribonucleotide biosynthesis I: 5, 9
- (Kdo)2-lipid A biosynthesis (P. putida): 5, 2
- guanosine nucleotides degradation III: 4, 6
- 5'-deoxyadenosine degradation II: 4, 3
- D-fructuronate degradation: 4, 1
- coenzyme A biosynthesis I (prokaryotic): 4, 3
- queuosine biosynthesis: 4, 3
- GDP-mannose biosynthesis: 4, 5
- guanosine ribonucleotides de novo biosynthesis: 4, 3
- L-asparagine biosynthesis III (tRNA-dependent): 4, 0
- glutaminyl-tRNAgln biosynthesis via transamidation: 4, 0
- L-tyrosine biosynthesis III: 4, 2
- CDP-diacylglycerol biosynthesis I: 4, 2
- CDP-diacylglycerol biosynthesis II: 4, 2
- glycogen biosynthesis I (from ADP-D-Glucose): 4, 5
- biotin biosynthesis from 8-amino-7-oxononanoate I: 4, 2
- phosphopantothenate biosynthesis I: 4, 4
- reactive oxygen species degradation: 4, 4
- L-valine biosynthesis: 4, 5
- pyrimidine deoxyribonucleotide phosphorylation: 4, 2
- preQ0 biosynthesis: 4, 5
- 8-oxo-(d)GTP detoxification I: 4, 1
- siroheme biosynthesis: 4, 1
- thiamine salvage II: 3, 4
- L-homoserine biosynthesis: 3, 2
- pyrimidine deoxyribonucleotides dephosphorylation: 3, 2
- UTP and CTP de novo biosynthesis: 3, 2
- ethanol degradation II: 3, 4
- 5,6-dimethylbenzimidazole biosynthesis I (aerobic): 3, 1
- fatty acid biosynthesis initiation I: 3, 3
- pentose phosphate pathway (oxidative branch) I: 3, 4
- L-serine biosynthesis I: 3, 3
- cardiolipin biosynthesis I: 3, 2
- cardiolipin biosynthesis III: 3, 2
- formaldehyde oxidation II (glutathione-dependent): 3, 3
- uracil degradation I (reductive): 3, 6
- thymine degradation: 3, 6
- benzoyl-CoA biosynthesis: 3, 2
- adenosine ribonucleotides de novo biosynthesis: 3, 5
- L-tyrosine biosynthesis I: 3, 8
- L-phenylalanine biosynthesis I: 3, 8
- L-valine degradation II: 3, 5
- quinate degradation I: 3, 3
- indole-3-acetate biosynthesis VI (bacteria): 3, 9
- 5-methylbenzimidazolyl adenosylcobamide biosynthesis from adenosylcobinamide-GDP: 3, 4
- 2-methyladeninyl adenosylcobamide biosynthesis from adenosylcobinamide-GDP: 3, 4
- adenosylcobalamin biosynthesis from adenosylcobinamide-GDP I: 3, 4
- 5-methoxybenzimidazolyl adenosylcobamide biosynthesis from adenosylcobinamide-GDP: 3, 4
- benzimidazolyl adenosylcobamide biosynthesis from adenosylcobinamide-GDP: 3, 4
- 5-methoxy-6-methylbenzimidazolyl adenosylcobamide biosynthesis from adenosylcobinamide-GDP: 3, 4
- 5-hydroxybenzimidazolyl adenosylcobamide biosynthesis from adenosylcobinamide-GDP: 3, 4
- adeninyl adenosylcobamide biosynthesis from adenosylcobinamide-GDP: 3, 4
- bis(guanylyl molybdopterin) cofactor sulfurylation: 3, 1
- molybdenum cofactor biosynthesis: 3, 6
- peptidoglycan biosynthesis I (meso-diaminopimelate containing): 3, 3
- phosphatidylcholine biosynthesis V: 3, 1
- pyruvate fermentation to ethanol III: 3, 7
- L-phenylalanine degradation II (anaerobic): 3, 6
- glutathione-peroxide redox reactions: 3, 1
- glycerol degradation I: 3, 2
- allantoin degradation to ureidoglycolate II (ammonia producing): 3, 2
- assimilatory sulfate reduction III: 3, 6
- pectin degradation I: 3, 2
- trehalose biosynthesis V: 3, 7
- pyruvate fermentation to acetate IV: 3, 3
- pyruvate decarboxylation to acetyl CoA: 3, 7
- thiamine diphosphate biosynthesis II (Bacillus): 2, 4
- myo-inositol biosynthesis: 2, 4
- L-glutamate biosynthesis I: 2, 0
- L-threonine biosynthesis: 2, 2
- L-cysteine biosynthesis I: 2, 3
- menaquinol-7 biosynthesis: 2, 1
- S-methyl-5'-thioadenosine degradation III: 2, 2
- glycerophosphodiester degradation: 2, 2
- trehalose degradation II (cytosolic): 2, 1
- di-trans,poly-cis-undecaprenyl phosphate biosynthesis: 2, 1
- tetrahydrofolate salvage from 5,10-methenyltetrahydrofolate: 2, 3
- adenosine deoxyribonucleotides de novo biosynthesis: 2, 5
- guanosine deoxyribonucleotides de novo biosynthesis I: 2, 5
- thioredoxin pathway: 2, 1
- glutathione biosynthesis: 2, 2
- NADH to cytochrome bd oxidase electron transfer I: 2, 30
- cytidylyl molybdenum cofactor sulfurylation: 2, 1
- trehalose biosynthesis I: 2, 3
- lipoate biosynthesis and incorporation I: 2, 3
- 3-dehydroquinate biosynthesis I: 2, 1
- pyruvate fermentation to ethanol II: 2, 6
- pyruvate to cytochrome bd oxidase electron transfer: 2, 12
- trehalose degradation VI (periplasmic): 2, 1
- xanthine and xanthosine salvage: 2, 1
- superoxide radicals degradation: 2, 3
- glycine betaine biosynthesis I (Gram-negative bacteria): 2, 2
- choline degradation I: 2, 2
- phenylethylamine degradation I: 2, 4
- hydroxymethylpyrimidine salvage: 2, 1
- 4-aminobenzoate biosynthesis II: 2, 1
- assimilatory sulfate reduction I: 2, 3
- sulfate activation for sulfonation: 2, 3
- Kdo transfer to lipid IVA (generic): 2, 2
- CMP phosphorylation: 2, 1
- (Kdo)2-lipid A biosynthesis (generic): 2, 2
- (Kdo)2-lipid A biosynthesis I: 2, 2
- trans, trans-farnesyl diphosphate biosynthesis: 2, 1
- L-cysteine degradation III: 2, 1
- acetate and ATP formation from acetyl-CoA I: 2, 3
- L-alanine biosynthesis I: 2, 4
- thiamine diphosphate biosynthesis I (E. coli): 2, 4
- beta-alanine degradation II: 2, 1
- shikimate degradation I: 2, 3
- 4-aminobenzoate biosynthesis: 2, 3
- N-end rule pathway II (prokaryotic): 2, 1
- polyphosphate metabolism: 2, 5
- N-end rule pathway I (prokaryotic): 2, 1
- cyclopropane fatty acid (CFA) biosynthesis: 1, 1
- L-glutamine degradation II: 1, 4
- PWY-8148: 1, 2
- D-gluconate degradation: 1, 2
- S-adenosyl-L-methionine biosynthesis: 1, 1
- octaprenyl diphosphate biosynthesis: 1, 2
- acetate formation from acetyl-CoA (succinate): 1, 1
- S-methyl-5'-thioadenosine degradation IV: 1, 2
- glyphosate degradation II: 1, 3
- carbon monoxide oxidation to CO2: 1, 2
- phosphate acquisition: 1, 3
- L-alanine biosynthesis III: 1, 1
- menaquinol-6 biosynthesis: 1, 1
- menaquinol-9 biosynthesis: 1, 1
- menaquinol-8 biosynthesis: 1, 1
- L-asparagine degradation I: 1, 1
- UDP-alpha-D-glucuronate biosynthesis (from UDP-glucose): 1, 2
- pyrimidine nucleobases salvage I: 1, 2
- UDP-alpha-D-galactofuranose biosynthesis: 1, 1
- L-asparagine biosynthesis I: 1, 3
- L-glutamine degradation I: 1, 0
- pyrimidine nucleobases salvage II: 1, 1
- sulfide oxidation I (to sulfur globules): 1, 1
- geranyl diphosphate biosynthesis: 1, 1
- formate oxidation to CO2: 1, 3
- PWY-8275: 1, 4
- pyruvate fermentation to acetate I: 1, 4
- L-alanine biosynthesis II: 1, 2
- L-aspartate degradation I: 1, 6
- L-aspartate biosynthesis: 1, 6
- 4-hydroxyphenylpyruvate biosynthesis: 1, 6
- thiosulfate disproportionation IV (rhodanese): 1, 1
- UDP-alpha-D-galactose biosynthesis: 1, 4
- glycine biosynthesis I: 1, 1